One subsystem of AGORA 1.03 Clostridium botulinum A str. Hall, a genome-scale metabolic model of Clostridium botulinum A str. Hall: 3 reactions and 5 genes.

reaction | equation | compartment | EC | gene rule | PMID
acetyl-CoA C-acyltransferase (butanoyl-CoA) (r) | Acetyl-CoA + Butanoyl-CoA <=> 3-Oxohexanoyl-CoA + CoA | cytosol | 2.3.1.16, 2.3.1.9 | g.1489.peg.2375 | -
Acetyl Coenzyme A Acp Transacylase | acyl carrier protein + Acetyl-CoA <=> Acetyl-ACP + CoA | cytosol | 2.3.1.-, 2.3.1.179, 2.3.1.180 | (g.1489.peg.1402 or g.1489.peg.2812) and (g.1489.peg.2547) | -
Malonyl Coenzyme A-Acp Transacylase | acyl carrier protein + Malonyl-CoA <=> CoA + Malonyl-[acyl-carrier protein] | cytosol | 2.3.1.-, 2.3.1.0, 2.3.1.39 | g.1489.peg.2250 | -

Genes: g.1489.peg.2375, g.1489.peg.1402, g.1489.peg.2812, g.1489.peg.2547, g.1489.peg.2250

Subsystem: Fatty acid oxidation